Sulfur cycle - Paenarthrobacter sp. NyZ202
KEGG pathway pany01320
Organism: Paenarthrobacter sp. NyZ202 (Prokaryotes > Bacteria > Actinomycetota > Paenarthrobacter)
Genes are placed on KEGG's reference pathway by orthology. The organism may not use every step.
Only part of this genome's gene assignments is listed here.
Class: Pathway map

[Reactions]
Sulfate => Adenylyl sulfate. ATP + Sulfate <=> Diphosphate + Adenylyl sulfate (R00529, EC 2.7.7.4). Catalysed by sulfate adenylyltransferase subunit 2: cysD (ACPFL9_15710).
Hydrogen sulfide => L-Cysteine. O-Acetyl-L-serine + Hydrogen sulfide <=> L-Cysteine + Acetate (R00897, EC 2.5.1.47). Catalysed by cysteine synthase: cysK (ACPFL9_12380).

[Modules complete in this genome]
Cysteine biosynthesis, serine => cysteine (M00021)
